modelKMX_Insulin (edkerk/pcSecYeastSpecies): Transport (part 72 of 103)
Organism: an organism or community that the file does not name
21468 reactions and 269 genes.
The model file names no subsystems; reactions are grouped by the subsystem or pathway that their identifiers have in BiGG, VMH, KEGG or MetaCyc, so a group may be only a fragment of its pathway.

reaction | equation | compartment | EC | gene rule | PMID
KLMA_80273_Survaliancecplx formation of misfoled protein_Yos9p_Hrd1p_Hrd3p | 8 Ubiquitin for Transfer [cytoplasm] + KLMA_80273_misf_G5 [endoplasmic reticulum] → 8 Ubiquitin [cytoplasm] + KLMA 80273 misf G6 [cytoplasm] | several | - | - | -
KLMA 80273 mature LDSV Arf1p Sec3p Sec5p Sec6p Sec8p Sec10p Sec15p Exo70p Exo84p Sec4p Chc1p Clc1p | H2O [cytoplasm] + GTP [cytoplasm] + KLMA 80273 mature[Golgi] [Golgi] → H+ [cytoplasm] + phosphate [cytoplasm] + GDP [cytoplasm] + KLMA_80273_folding [cell envelope] | several | - | - | -
r_1321_7_fwd_complex_formation | KLMA_80273_folding [cell envelope] → r 1321 7 fwd complex [cytoplasm] | several | - | - | -
r_1321_7_rvs_complex_formation | KLMA_80273_folding [cell envelope] → r 1321 7 rvs complex [cytoplasm] | several | - | - | -
r_1323_7_fwd_complex_formation | KLMA_80273_folding [cell envelope] → r 1323 7 fwd complex [cytoplasm] | several | - | - | -
r_1323_7_rvs_complex_formation | KLMA_80273_folding [cell envelope] → r 1323 7 rvs complex [cytoplasm] | several | - | - | -
r_1324_7_fwd_complex_formation | KLMA_80273_folding [cell envelope] → r 1324 7 fwd complex [cytoplasm] | several | - | - | -
r_1324_7_rvs_complex_formation | KLMA_80273_folding [cell envelope] → r 1324 7 rvs complex [cytoplasm] | several | - | - | -
r_1331_7_fwd_complex_formation | KLMA_80273_folding [cell envelope] → r 1331 7 fwd complex [cytoplasm] | several | - | - | -
r_1331_7_rvs_complex_formation | KLMA_80273_folding [cell envelope] → r 1331 7 rvs complex [cytoplasm] | several | - | - | -
r_1334_7_fwd_complex_formation | KLMA_80273_folding [cell envelope] → r 1334 7 fwd complex [cytoplasm] | several | - | - | -
r_1334_7_rvs_complex_formation | KLMA_80273_folding [cell envelope] → r 1334 7 rvs complex [cytoplasm] | several | - | - | -
r_1335_7_fwd_complex_formation | KLMA_80273_folding [cell envelope] → r 1335 7 fwd complex [cytoplasm] | several | - | - | -
r_1335_7_rvs_complex_formation | KLMA_80273_folding [cell envelope] → r 1335 7 rvs complex [cytoplasm] | several | - | - | -
r_1336_7_fwd_complex_formation | KLMA_80273_folding [cell envelope] → r 1336 7 fwd complex [cytoplasm] | several | - | - | -
r_1336_7_rvs_complex_formation | KLMA_80273_folding [cell envelope] → r 1336 7 rvs complex [cytoplasm] | several | - | - | -
r_1337_7_fwd_complex_formation | KLMA_80273_folding [cell envelope] → r 1337 7 fwd complex [cytoplasm] | several | - | - | -
r_1337_7_rvs_complex_formation | KLMA_80273_folding [cell envelope] → r 1337 7 rvs complex [cytoplasm] | several | - | - | -
r_1338_7_fwd_complex_formation | KLMA_80273_folding [cell envelope] → r 1338 7 fwd complex [cytoplasm] | several | - | - | -
r_1338_7_rvs_complex_formation | KLMA_80273_folding [cell envelope] → r 1338 7 rvs complex [cytoplasm] | several | - | - | -
r_1339_7_fwd_complex_formation | KLMA_80273_folding [cell envelope] → r 1339 7 fwd complex [cytoplasm] | several | - | - | -
r_1339_7_rvs_complex_formation | KLMA_80273_folding [cell envelope] → r 1339 7 rvs complex [cytoplasm] | several | - | - | -
r_1343_7_fwd_complex_formation | KLMA_80273_folding [cell envelope] → r 1343 7 fwd complex [cytoplasm] | several | - | - | -
r_1343_7_rvs_complex_formation | KLMA_80273_folding [cell envelope] → r 1343 7 rvs complex [cytoplasm] | several | - | - | -
r_1344_7_fwd_complex_formation | KLMA_80273_folding [cell envelope] → r 1344 7 fwd complex [cytoplasm] | several | - | - | -
r_1344_7_rvs_complex_formation | KLMA_80273_folding [cell envelope] → r 1344 7 rvs complex [cytoplasm] | several | - | - | -
r_1350_7_fwd_complex_formation | KLMA_80273_folding [cell envelope] → r 1350 7 fwd complex [cytoplasm] | several | - | - | -
r_1350_7_rvs_complex_formation | KLMA_80273_folding [cell envelope] → r 1350 7 rvs complex [cytoplasm] | several | - | - | -
r_1355_7_fwd_complex_formation | KLMA_80273_folding [cell envelope] → r 1355 7 fwd complex [cytoplasm] | several | - | - | -
r_1355_7_rvs_complex_formation | KLMA_80273_folding [cell envelope] → r 1355 7 rvs complex [cytoplasm] | several | - | - | -
r_1380_7_fwd_complex_formation | KLMA_80273_folding [cell envelope] → r 1380 7 fwd complex [cytoplasm] | several | - | - | -
r_1380_7_rvs_complex_formation | KLMA_80273_folding [cell envelope] → r 1380 7 rvs complex [cytoplasm] | several | - | - | -
r_1381_7_fwd_complex_formation | KLMA_80273_folding [cell envelope] → r 1381 7 fwd complex [cytoplasm] | several | - | - | -
r_1381_7_rvs_complex_formation | KLMA_80273_folding [cell envelope] → r 1381 7 rvs complex [cytoplasm] | several | - | - | -
r_1382_8_fwd_complex_formation | KLMA_80273_folding [cell envelope] → r 1382 8 fwd complex [cytoplasm] | several | - | - | -
r_1382_8_rvs_complex_formation | KLMA_80273_folding [cell envelope] → r 1382 8 rvs complex [cytoplasm] | several | - | - | -
r_1383_2_fwd_complex_formation | KLMA_80273_folding [cell envelope] → r 1383 2 fwd complex [cytoplasm] | several | - | - | -
r_1383_2_rvs_complex_formation | KLMA_80273_folding [cell envelope] → r 1383 2 rvs complex [cytoplasm] | several | - | - | -
r_1390_7_fwd_complex_formation | KLMA_80273_folding [cell envelope] → r 1390 7 fwd complex [cytoplasm] | several | - | - | -
r_1390_7_rvs_complex_formation | KLMA_80273_folding [cell envelope] → r 1390 7 rvs complex [cytoplasm] | several | - | - | -
r_1392_7_fwd_complex_formation | KLMA_80273_folding [cell envelope] → r 1392 7 fwd complex [cytoplasm] | several | - | - | -
r_1392_7_rvs_complex_formation | KLMA_80273_folding [cell envelope] → r 1392 7 rvs complex [cytoplasm] | several | - | - | -
r_1398_7_fwd_complex_formation | KLMA_80273_folding [cell envelope] → r 1398 7 fwd complex [cytoplasm] | several | - | - | -
r_1398_7_rvs_complex_formation | KLMA_80273_folding [cell envelope] → r 1398 7 rvs complex [cytoplasm] | several | - | - | -
r_1426_6_fwd_complex_formation | KLMA_80273_folding [cell envelope] → r 1426 6 fwd complex [cytoplasm] | several | - | - | -
r_1426_6_rvs_complex_formation | KLMA_80273_folding [cell envelope] → r 1426 6 rvs complex [cytoplasm] | several | - | - | -
r_1434_6_fwd_complex_formation | KLMA_80273_folding [cell envelope] → r 1434 6 fwd complex [cytoplasm] | several | - | - | -
r_1434_6_rvs_complex_formation | KLMA_80273_folding [cell envelope] → r 1434 6 rvs complex [cytoplasm] | several | - | - | -
r_1562_7_fwd_complex_formation | KLMA_80273_folding [cell envelope] → r 1562 7 fwd complex [cytoplasm] | several | - | - | -
r_1562_7_rvs_complex_formation | KLMA_80273_folding [cell envelope] → r 1562 7 rvs complex [cytoplasm] | several | - | - | -
r_1568_7_fwd_complex_formation | KLMA_80273_folding [cell envelope] → r 1568 7 fwd complex [cytoplasm] | several | - | - | -
r_1568_7_rvs_complex_formation | KLMA_80273_folding [cell envelope] → r 1568 7 rvs complex [cytoplasm] | several | - | - | -
KLMA_80276 Signal peptidase | H2O [cytoplasm] + KLMA 80276 translocate 3 [cytoplasm] → KLMA_80276 [endoplasmic reticulum] + KLMA_80276_sp [endoplasmic reticulum] | several | - | - | -
KLMA_80276_ERNG_NG_OSTC_complex ER N-glycosylation | 3 Glucose(3)Mannose(9)GlucoseNAc(2)-PP-dolichol [endoplasmic reticulum] + KLMA_80276 [endoplasmic reticulum] → 3 dolichyl phosphate[endoplasmic reticulum] + KLMA_80276_G3M9 [endoplasmic reticulum] | several | - | - | -
KLMA_80276_export sp to cytosol | KLMA_80276_sp [endoplasmic reticulum] → KLMA 80276 sp [cytoplasm] | several | - | - | -
KLMA_80276_M9_Survaliancecplx formation of misfoled protein_Yos9p_Hrd1p_Hrd3p | 8 Ubiquitin for Transfer [cytoplasm] + KLMA_80276_M9_misf_G5 [endoplasmic reticulum] → 8 Ubiquitin [cytoplasm] + KLMA 80276 M9 misf G6 [cytoplasm] | several | - | - | -
KLMA 80276 M9 ERAD sec Dsk2p Rad23p Png1p Uba1p complex | KLMA 80276 M9 misf G6 [cytoplasm] → 6 N-acetyl-alpha-D-glucosamine 1-phosphate [cytoplasm] + 21 D-mannose [endoplasmic reticulum] + KLMA 80276 misfolding [cytoplasm] | several | - | - | -
KLMA 80276 M8 GNG G4 mature LDSV Arf1p Sec3p Sec5p Sec6p Sec8p Sec10p Sec15p Exo70p Exo84p Sec4p Chc1p Clc1p | H2O [cytoplasm] + GTP [cytoplasm] + KLMA 80276 M8 GNG G4 mature[Golgi] [Golgi] → H+ [cytoplasm] + phosphate [cytoplasm] + GDP [cytoplasm] + KLMA_80276_folding [cell envelope] | several | - | - | -
r_0319_complex_formation | KLMA_80276_folding [cell envelope] → r 0319 complex [cytoplasm] | several | - | - | -
KLMA_80292 Signal peptidase | H2O [cytoplasm] + KLMA 80292 translocate 3 [cytoplasm] → KLMA_80292 [endoplasmic reticulum] + KLMA_80292_sp [endoplasmic reticulum] | several | - | - | -
KLMA_80292_ERNG_NG_OSTC_complex ER N-glycosylation | Glucose(3)Mannose(9)GlucoseNAc(2)-PP-dolichol [endoplasmic reticulum] + KLMA_80292 [endoplasmic reticulum] → dolichyl phosphate[endoplasmic reticulum] + KLMA_80292_G3M9 [endoplasmic reticulum] | several | - | - | -
KLMA_80292_export sp to cytosol | KLMA_80292_sp [endoplasmic reticulum] → KLMA 80292 sp [cytoplasm] | several | - | - | -
KLMA 80292 M9 ERADM sec Sbh1p Sss1p Ssh1p Cdc48p Ubx2p Ufd1p Npl4p complex | 8 Ubiquitin for Transfer [cytoplasm] + KLMA_80292_M9_misf_G5 [endoplasmic reticulum] → 8 Ubiquitin [cytoplasm] + KLMA 80292 M9 misf G6 [cytoplasm] | several | - | - | -
KLMA 80292 M9 ERAD sec Dsk2p Rad23p Png1p Uba1p complex | KLMA 80292 M9 misf G6 [cytoplasm] → 2 N-acetyl-alpha-D-glucosamine 1-phosphate [cytoplasm] + 7 D-mannose [endoplasmic reticulum] + KLMA 80292 misfolding [cytoplasm] | several | - | - | -
KLMA 80292 M8 GNG G4 mature GLER COPI formation Arf1p Gea1p Gea2p Rer1p Erd2p Cop1p Sec26p Sec27p Sec21p Ret2p Sec28p Ret3p | 2 H2O [cytoplasm] + 2 GTP [cytoplasm] + KLMA 80292 M8 GNG G4 mature[Golgi] [Golgi] → 2 H+ [cytoplasm] + 2 phosphate [cytoplasm] + 2 GDP [cytoplasm] + KLMA 80292 M8 GNG G4 mature COPI G1 [cytoplasm] | several | - | - | -
KLMA 80292 M8 GNG G4 mature GLER COPI uncoating and fission Rer1p Ret2p Cop1p Sec27p Sec21p Bet1p | KLMA 80292 M8 GNG G4 mature COPI G1 [cytoplasm] → KLMA_80292_mature [endoplasmic reticulum] | several | - | - | -
Importing KLMA_80296 into m | KLMA 80296 peptide [cytoplasm] → KLMA 80296 peptide [mitochondrion] | several | - | - | -
export KLMA_80296 subunit from m | KLMA 80296 subunit [mitochondrion] → KLMA 80296 subunit [cytoplasm] | several | - | - | -
KLMA_80322 Signal peptidase | H2O [cytoplasm] + KLMA 80322 translocate 3 [cytoplasm] → KLMA_80322 [endoplasmic reticulum] + KLMA_80322_sp [endoplasmic reticulum] | several | - | - | -
KLMA_80322_OG_EROG_Pmt2p_Pmt5p_Pmt1p_Pmt6p_Pmt4p_Pmt3p_complex ER O-glycosylation | dolichyl D-mannosyl phosphate [endoplasmic reticulum] + KLMA_80322 [endoplasmic reticulum] → dolichyl phosphate[endoplasmic reticulum] + KLMA_80322_OG_M1 [endoplasmic reticulum] | several | - | - | -
KLMA_80322_export sp to cytosol | KLMA_80322_sp [endoplasmic reticulum] → KLMA 80322 sp [cytoplasm] | several | - | - | -
KLMA_80322_OG_M1_Survaliancecplx formation of misfoled protein_Yos9p_Hrd1p_Hrd3p | 8 Ubiquitin for Transfer [cytoplasm] + KLMA_80322_OG_M1_misf_G5 [endoplasmic reticulum] → 8 Ubiquitin [cytoplasm] + KLMA 80322 OG M1 misf G6 [cytoplasm] | several | - | - | -
KLMA 80322 OG M1 ERAD sec Dsk2p Rad23p Png1p Uba1p complex | KLMA 80322 OG M1 misf G6 [cytoplasm] → D-mannose [endoplasmic reticulum] + KLMA 80322 misfolding [cytoplasm] | several | - | - | -
KLMA 80322 OG M1 GOG G2 mature transportFromGolgiToOthercompartment | KLMA 80322 OG M1 GOG G2 mature[Golgi] [Golgi] → KLMA 80322 folding [mitochondrion] | several | - | - | -
r_0175_5_complex_formation | KLMA 80322 folding [mitochondrion] → r 0175 5 complex [cytoplasm] | several | - | - | -
r_1223_1_complex_formation | KLMA 80322 folding [mitochondrion] → r 1223 1 complex [cytoplasm] | several | - | - | -
r_1225_1_complex_formation | KLMA 80322 folding [mitochondrion] → r 1225 1 complex [cytoplasm] | several | - | - | -
r_1227_1_complex_formation | KLMA 80322 folding [mitochondrion] → r 1227 1 complex [cytoplasm] | several | - | - | -
r_1229_1_complex_formation | KLMA 80322 folding [mitochondrion] → r 1229 1 complex [cytoplasm] | several | - | - | -
r_1231_1_complex_formation | KLMA 80322 folding [mitochondrion] → r 1231 1 complex [cytoplasm] | several | - | - | -
r_1280_1_complex_formation | KLMA 80322 folding [mitochondrion] → r 1280 1 complex [cytoplasm] | several | - | - | -
r_1287_1_complex_formation | KLMA 80322 folding [mitochondrion] → r 1287 1 complex [cytoplasm] | several | - | - | -
r_1290_1_complex_formation | KLMA 80322 folding [mitochondrion] → r 1290 1 complex [cytoplasm] | several | - | - | -
r_1302_1_complex_formation | KLMA 80322 folding [mitochondrion] → r 1302 1 complex [cytoplasm] | several | - | - | -
Importing KLMA_80336 into m | KLMA 80336 peptide [cytoplasm] → KLMA 80336 peptide [mitochondrion] | several | - | - | -
export KLMA_80336 subunit from m | KLMA 80336 subunit [mitochondrion] → KLMA 80336 subunit [cytoplasm] | several | - | - | -
KLMA_80337_Post_translation_PSTB_sec_Get1_Get2_complex | KLMA 80337 translocate 2 [cytoplasm] → KLMA_80337 [endoplasmic reticulum] | several | - | - | -
KLMA 80337 GPI G6 ERADM sec Sbh1p Sss1p Ssh1p Cdc48p Ubx2p Ufd1p Npl4p complex | 8 Ubiquitin for Transfer [cytoplasm] + KLMA_80337_GPI_G6_misf_G5 [endoplasmic reticulum] → 8 Ubiquitin [cytoplasm] + KLMA 80337 GPI G6 misf G6 [cytoplasm] | several | - | - | -
KLMA 80337 GPI G6 mature GLER COPI formation Arf1p Gea1p Gea2p Rer1p Erd2p Cop1p Sec26p Sec27p Sec21p Ret2p Sec28p Ret3p | 2 H2O [cytoplasm] + 2 GTP [cytoplasm] + KLMA 80337 GPI G6 mature[Golgi] [Golgi] → 2 H+ [cytoplasm] + 2 phosphate [cytoplasm] + 2 GDP [cytoplasm] + KLMA 80337 GPI G6 mature COPI G1 [cytoplasm] | several | - | - | -
KLMA 80337 GPI G6 mature GLER COPI uncoating and fission Rer1p Ret2p Cop1p Sec27p Sec21p Bet1p | KLMA 80337 GPI G6 mature COPI G1 [cytoplasm] → KLMA_80337_mature [endoplasmic reticulum] | several | - | - | -
KLMA_80337_GPI_G6_mature_GLER3_final demand | KLMA_80337_mature [endoplasmic reticulum] → KLMA_80337_folding [endoplasmic reticulum membrane] | several | - | - | -
r_1223_8_complex_formation | KLMA_80337_folding [endoplasmic reticulum membrane] → r 1223 8 complex [cytoplasm] | several | - | - | -
r_1225_8_complex_formation | KLMA_80337_folding [endoplasmic reticulum membrane] → r 1225 8 complex [cytoplasm] | several | - | - | -
r_1227_7_complex_formation | KLMA_80337_folding [endoplasmic reticulum membrane] → r 1227 7 complex [cytoplasm] | several | - | - | -
r_1229_7_complex_formation | KLMA_80337_folding [endoplasmic reticulum membrane] → r 1229 7 complex [cytoplasm] | several | - | - | -
r_1231_7_complex_formation | KLMA_80337_folding [endoplasmic reticulum membrane] → r 1231 7 complex [cytoplasm] | several | - | - | -
r_1280_7_complex_formation | KLMA_80337_folding [endoplasmic reticulum membrane] → r 1280 7 complex [cytoplasm] | several | - | - | -
r_1287_7_complex_formation | KLMA_80337_folding [endoplasmic reticulum membrane] → r 1287 7 complex [cytoplasm] | several | - | - | -
r_1290_7_complex_formation | KLMA_80337_folding [endoplasmic reticulum membrane] → r 1290 7 complex [cytoplasm] | several | - | - | -
r_1300_6_complex_formation | KLMA_80337_folding [endoplasmic reticulum membrane] → r 1300 6 complex [cytoplasm] | several | - | - | -
r_1302_7_complex_formation | KLMA_80337_folding [endoplasmic reticulum membrane] → r 1302 7 complex [cytoplasm] | several | - | - | -
Importing KLMA_80375 into m | KLMA 80375 peptide [cytoplasm] → KLMA 80375 peptide [mitochondrion] | several | - | - | -
export KLMA_80375 subunit from m | KLMA 80375 subunit [mitochondrion] → KLMA 80375 subunit [cytoplasm] | several | - | - | -
KLMA_80379 Signal peptidase | H2O [cytoplasm] + KLMA 80379 translocate 3 [cytoplasm] → KLMA_80379 [endoplasmic reticulum] + KLMA_80379_sp [endoplasmic reticulum] | several | - | - | -
KLMA_80379_ERNG_NG_OSTC_complex ER N-glycosylation | Glucose(3)Mannose(9)GlucoseNAc(2)-PP-dolichol [endoplasmic reticulum] + KLMA_80379 [endoplasmic reticulum] → dolichyl phosphate[endoplasmic reticulum] + KLMA_80379_G3M9 [endoplasmic reticulum] | several | - | - | -
KLMA_80379_export sp to cytosol | KLMA_80379_sp [endoplasmic reticulum] → KLMA 80379 sp [cytoplasm] | several | - | - | -
KLMA 80379 M9 ERADM sec Sbh1p Sss1p Ssh1p Cdc48p Ubx2p Ufd1p Npl4p complex | 8 Ubiquitin for Transfer [cytoplasm] + KLMA_80379_M9_misf_G5 [endoplasmic reticulum] → 8 Ubiquitin [cytoplasm] + KLMA 80379 M9 misf G6 [cytoplasm] | several | - | - | -
KLMA 80379 M9 ERAD sec Dsk2p Rad23p Png1p Uba1p complex | KLMA 80379 M9 misf G6 [cytoplasm] → 2 N-acetyl-alpha-D-glucosamine 1-phosphate [cytoplasm] + 7 D-mannose [endoplasmic reticulum] + KLMA 80379 misfolding [cytoplasm] | several | - | - | -
KLMA 80379 M8 GNG G4 mature GLER COPI formation Arf1p Gea1p Gea2p Rer1p Erd2p Cop1p Sec26p Sec27p Sec21p Ret2p Sec28p Ret3p | 2 H2O [cytoplasm] + 2 GTP [cytoplasm] + KLMA 80379 M8 GNG G4 mature[Golgi] [Golgi] → 2 H+ [cytoplasm] + 2 phosphate [cytoplasm] + 2 GDP [cytoplasm] + KLMA 80379 M8 GNG G4 mature COPI G1 [cytoplasm] | several | - | - | -
KLMA 80379 M8 GNG G4 mature GLER COPI uncoating and fission Rer1p Ret2p Cop1p Sec27p Sec21p Bet1p | KLMA 80379 M8 GNG G4 mature COPI G1 [cytoplasm] → KLMA_80379_mature [endoplasmic reticulum] | several | - | - | -
KLMA_80379_M8_GNG_G4_mature_GLER3_final demand | KLMA_80379_mature [endoplasmic reticulum] → KLMA_80379_folding [endoplasmic reticulum membrane] | several | - | - | -
r_0886_fwd_complex_formation | KLMA_80379_folding [endoplasmic reticulum membrane] → r 0886 fwd complex [cytoplasm] | several | - | - | -
r_0886_rvs_complex_formation | KLMA_80379_folding [endoplasmic reticulum membrane] → r 0886 rvs complex [cytoplasm] | several | - | - | -
r_0887_fwd_complex_formation | KLMA_80379_folding [endoplasmic reticulum membrane] → r 0887 fwd complex [cytoplasm] | several | - | - | -
r_0887_rvs_complex_formation | KLMA_80379_folding [endoplasmic reticulum membrane] → r 0887 rvs complex [cytoplasm] | several | - | - | -
KLMA_80389_Post_translation_PSTA_sec_BIP_NEFS_complex | 14 ATP [cytoplasm] + 14 H2O [cytoplasm] + KLMA 80389 translocate 3 [cytoplasm] → 14 H+ [cytoplasm] + 14 ADP [cytoplasm] + 14 phosphate [cytoplasm] + KLMA_80389 [endoplasmic reticulum] | several | - | - | -
KLMA_80389_Survaliancecplx formation of misfoled protein_Yos9p_Hrd1p_Hrd3p | 8 Ubiquitin for Transfer [cytoplasm] + KLMA_80389_misf_G5 [endoplasmic reticulum] → 8 Ubiquitin [cytoplasm] + KLMA 80389 misf G6 [cytoplasm] | several | - | - | -
KLMA 80389 mature LDSV Arf1p Sec3p Sec5p Sec6p Sec8p Sec10p Sec15p Exo70p Exo84p Sec4p Chc1p Clc1p | H2O [cytoplasm] + GTP [cytoplasm] + KLMA 80389 mature[Golgi] [Golgi] → H+ [cytoplasm] + phosphate [cytoplasm] + GDP [cytoplasm] + KLMA_80389_folding [cell envelope] | several | - | - | -
r_1321_5_fwd_complex_formation | KLMA_80389_folding [cell envelope] → r 1321 5 fwd complex [cytoplasm] | several | - | - | -
r_1321_5_rvs_complex_formation | KLMA_80389_folding [cell envelope] → r 1321 5 rvs complex [cytoplasm] | several | - | - | -
r_1323_5_fwd_complex_formation | KLMA_80389_folding [cell envelope] → r 1323 5 fwd complex [cytoplasm] | several | - | - | -
r_1323_5_rvs_complex_formation | KLMA_80389_folding [cell envelope] → r 1323 5 rvs complex [cytoplasm] | several | - | - | -
r_1324_5_fwd_complex_formation | KLMA_80389_folding [cell envelope] → r 1324 5 fwd complex [cytoplasm] | several | - | - | -
r_1324_5_rvs_complex_formation | KLMA_80389_folding [cell envelope] → r 1324 5 rvs complex [cytoplasm] | several | - | - | -
r_1326_5_fwd_complex_formation | KLMA_80389_folding [cell envelope] → r 1326 5 fwd complex [cytoplasm] | several | - | - | -
r_1326_5_rvs_complex_formation | KLMA_80389_folding [cell envelope] → r 1326 5 rvs complex [cytoplasm] | several | - | - | -
r_1331_5_fwd_complex_formation | KLMA_80389_folding [cell envelope] → r 1331 5 fwd complex [cytoplasm] | several | - | - | -
r_1331_5_rvs_complex_formation | KLMA_80389_folding [cell envelope] → r 1331 5 rvs complex [cytoplasm] | several | - | - | -
r_1334_5_fwd_complex_formation | KLMA_80389_folding [cell envelope] → r 1334 5 fwd complex [cytoplasm] | several | - | - | -
r_1334_5_rvs_complex_formation | KLMA_80389_folding [cell envelope] → r 1334 5 rvs complex [cytoplasm] | several | - | - | -
r_1335_5_fwd_complex_formation | KLMA_80389_folding [cell envelope] → r 1335 5 fwd complex [cytoplasm] | several | - | - | -
r_1335_5_rvs_complex_formation | KLMA_80389_folding [cell envelope] → r 1335 5 rvs complex [cytoplasm] | several | - | - | -
r_1336_5_fwd_complex_formation | KLMA_80389_folding [cell envelope] → r 1336 5 fwd complex [cytoplasm] | several | - | - | -
r_1336_5_rvs_complex_formation | KLMA_80389_folding [cell envelope] → r 1336 5 rvs complex [cytoplasm] | several | - | - | -
r_1337_5_fwd_complex_formation | KLMA_80389_folding [cell envelope] → r 1337 5 fwd complex [cytoplasm] | several | - | - | -
r_1337_5_rvs_complex_formation | KLMA_80389_folding [cell envelope] → r 1337 5 rvs complex [cytoplasm] | several | - | - | -
r_1338_5_fwd_complex_formation | KLMA_80389_folding [cell envelope] → r 1338 5 fwd complex [cytoplasm] | several | - | - | -
r_1338_5_rvs_complex_formation | KLMA_80389_folding [cell envelope] → r 1338 5 rvs complex [cytoplasm] | several | - | - | -
r_1339_5_fwd_complex_formation | KLMA_80389_folding [cell envelope] → r 1339 5 fwd complex [cytoplasm] | several | - | - | -
r_1339_5_rvs_complex_formation | KLMA_80389_folding [cell envelope] → r 1339 5 rvs complex [cytoplasm] | several | - | - | -
r_1343_5_fwd_complex_formation | KLMA_80389_folding [cell envelope] → r 1343 5 fwd complex [cytoplasm] | several | - | - | -
r_1343_5_rvs_complex_formation | KLMA_80389_folding [cell envelope] → r 1343 5 rvs complex [cytoplasm] | several | - | - | -
r_1344_5_fwd_complex_formation | KLMA_80389_folding [cell envelope] → r 1344 5 fwd complex [cytoplasm] | several | - | - | -
r_1344_5_rvs_complex_formation | KLMA_80389_folding [cell envelope] → r 1344 5 rvs complex [cytoplasm] | several | - | - | -
r_1350_5_fwd_complex_formation | KLMA_80389_folding [cell envelope] → r 1350 5 fwd complex [cytoplasm] | several | - | - | -
r_1350_5_rvs_complex_formation | KLMA_80389_folding [cell envelope] → r 1350 5 rvs complex [cytoplasm] | several | - | - | -
r_1355_5_fwd_complex_formation | KLMA_80389_folding [cell envelope] → r 1355 5 fwd complex [cytoplasm] | several | - | - | -
r_1355_5_rvs_complex_formation | KLMA_80389_folding [cell envelope] → r 1355 5 rvs complex [cytoplasm] | several | - | - | -
r_1380_5_fwd_complex_formation | KLMA_80389_folding [cell envelope] → r 1380 5 fwd complex [cytoplasm] | several | - | - | -
r_1380_5_rvs_complex_formation | KLMA_80389_folding [cell envelope] → r 1380 5 rvs complex [cytoplasm] | several | - | - | -
r_1381_5_fwd_complex_formation | KLMA_80389_folding [cell envelope] → r 1381 5 fwd complex [cytoplasm] | several | - | - | -
r_1381_5_rvs_complex_formation | KLMA_80389_folding [cell envelope] → r 1381 5 rvs complex [cytoplasm] | several | - | - | -
r_1382_6_fwd_complex_formation | KLMA_80389_folding [cell envelope] → r 1382 6 fwd complex [cytoplasm] | several | - | - | -
r_1382_6_rvs_complex_formation | KLMA_80389_folding [cell envelope] → r 1382 6 rvs complex [cytoplasm] | several | - | - | -
r_1383_1_fwd_complex_formation | KLMA_80389_folding [cell envelope] → r 1383 1 fwd complex [cytoplasm] | several | - | - | -
r_1383_1_rvs_complex_formation | KLMA_80389_folding [cell envelope] → r 1383 1 rvs complex [cytoplasm] | several | - | - | -
r_1390_5_fwd_complex_formation | KLMA_80389_folding [cell envelope] → r 1390 5 fwd complex [cytoplasm] | several | - | - | -
r_1390_5_rvs_complex_formation | KLMA_80389_folding [cell envelope] → r 1390 5 rvs complex [cytoplasm] | several | - | - | -
r_1392_5_fwd_complex_formation | KLMA_80389_folding [cell envelope] → r 1392 5 fwd complex [cytoplasm] | several | - | - | -
r_1392_5_rvs_complex_formation | KLMA_80389_folding [cell envelope] → r 1392 5 rvs complex [cytoplasm] | several | - | - | -
r_1395_5_fwd_complex_formation | KLMA_80389_folding [cell envelope] → r 1395 5 fwd complex [cytoplasm] | several | - | - | -
r_1395_5_rvs_complex_formation | KLMA_80389_folding [cell envelope] → r 1395 5 rvs complex [cytoplasm] | several | - | - | -
r_1398_5_fwd_complex_formation | KLMA_80389_folding [cell envelope] → r 1398 5 fwd complex [cytoplasm] | several | - | - | -
r_1398_5_rvs_complex_formation | KLMA_80389_folding [cell envelope] → r 1398 5 rvs complex [cytoplasm] | several | - | - | -
r_1426_5_fwd_complex_formation | KLMA_80389_folding [cell envelope] → r 1426 5 fwd complex [cytoplasm] | several | - | - | -
r_1426_5_rvs_complex_formation | KLMA_80389_folding [cell envelope] → r 1426 5 rvs complex [cytoplasm] | several | - | - | -
r_1434_5_fwd_complex_formation | KLMA_80389_folding [cell envelope] → r 1434 5 fwd complex [cytoplasm] | several | - | - | -
r_1434_5_rvs_complex_formation | KLMA_80389_folding [cell envelope] → r 1434 5 rvs complex [cytoplasm] | several | - | - | -
Importing KLMA_80395 into m | KLMA 80395 peptide [cytoplasm] → KLMA 80395 peptide [mitochondrion] | several | - | - | -
export KLMA_80395 subunit from m | KLMA 80395 subunit [mitochondrion] → KLMA 80395 subunit [cytoplasm] | several | - | - | -
Importing KLMA_80408 into mm | KLMA 80408 peptide [cytoplasm] → KLMA_80408_peptide [mitochondrial membrane] | several | - | - | -
export KLMA_80408 subunit from mm | KLMA_80408_subunit [mitochondrial membrane] → KLMA 80408 subunit [cytoplasm] | several | - | - | -
KLMA_80411_Post_translation_PSTA_sec_BIP_NEFS_complex | 14 ATP [cytoplasm] + 14 H2O [cytoplasm] + KLMA 80411 translocate 3 [cytoplasm] → 14 H+ [cytoplasm] + 14 ADP [cytoplasm] + 14 phosphate [cytoplasm] + KLMA_80411 [endoplasmic reticulum] | several | - | - | -
KLMA_80411_Survaliancecplx formation of misfoled protein_Yos9p_Hrd1p_Hrd3p | 8 Ubiquitin for Transfer [cytoplasm] + KLMA_80411_misf_G5 [endoplasmic reticulum] → 8 Ubiquitin [cytoplasm] + KLMA 80411 misf G6 [cytoplasm] | several | - | - | -
KLMA 80411 mature LDSV Arf1p Sec3p Sec5p Sec6p Sec8p Sec10p Sec15p Exo70p Exo84p Sec4p Chc1p Clc1p | H2O [cytoplasm] + GTP [cytoplasm] + KLMA 80411 mature[Golgi] [Golgi] → H+ [cytoplasm] + phosphate [cytoplasm] + GDP [cytoplasm] + KLMA_80411_folding [cell envelope] | several | - | - | -
r_1616_fwd_complex_formation | KLMA_80411_folding [cell envelope] → r 1616 fwd complex [cytoplasm] | several | - | - | -
r_1616_rvs_complex_formation | KLMA_80411_folding [cell envelope] → r 1616 rvs complex [cytoplasm] | several | - | - | -
KLMA_80415 Signal peptidase | H2O [cytoplasm] + KLMA 80415 translocate 3 [cytoplasm] → KLMA_80415 [endoplasmic reticulum] + KLMA_80415_sp [endoplasmic reticulum] | several | - | - | -
KLMA_80415_ERNG_NG_OSTC_complex ER N-glycosylation | 8 Glucose(3)Mannose(9)GlucoseNAc(2)-PP-dolichol [endoplasmic reticulum] + KLMA_80415 [endoplasmic reticulum] → 8 dolichyl phosphate[endoplasmic reticulum] + KLMA_80415_G3M9 [endoplasmic reticulum] | several | - | - | -
KLMA_80415_export sp to cytosol | KLMA_80415_sp [endoplasmic reticulum] → KLMA 80415 sp [cytoplasm] | several | - | - | -
KLMA_80415_M9_Survaliancecplx formation of misfoled protein_Yos9p_Hrd1p_Hrd3p | 8 Ubiquitin for Transfer [cytoplasm] + KLMA_80415_M9_misf_G5 [endoplasmic reticulum] → 8 Ubiquitin [cytoplasm] + KLMA 80415 M9 misf G6 [cytoplasm] | several | - | - | -
KLMA 80415 M9 ERAD sec Dsk2p Rad23p Png1p Uba1p complex | KLMA 80415 M9 misf G6 [cytoplasm] → 16 N-acetyl-alpha-D-glucosamine 1-phosphate [cytoplasm] + 56 D-mannose [endoplasmic reticulum] + KLMA 80415 misfolding [cytoplasm] | several | - | - | -
KLMA 80415 M8 GNG G4 mature LDSV Arf1p Sec3p Sec5p Sec6p Sec8p Sec10p Sec15p Exo70p Exo84p Sec4p Chc1p Clc1p | H2O [cytoplasm] + GTP [cytoplasm] + KLMA 80415 M8 GNG G4 mature[Golgi] [Golgi] → H+ [cytoplasm] + phosphate [cytoplasm] + GDP [cytoplasm] + KLMA_80415_folding [cell envelope] | several | - | - | -
r_1243_9_complex_formation | KLMA_80415_folding [cell envelope] → r 1243 9 complex [cytoplasm] | several | - | - | -
r_1256_10_complex_formation | KLMA_80415_folding [cell envelope] → r 1256 10 complex [cytoplasm] | several | - | - | -
r_1297_9_complex_formation | KLMA_80415_folding [cell envelope] → r 1297 9 complex [cytoplasm] | several | - | - | -
KLMA_80416_Post_translation_PSTA_sec_BIP_NEFS_complex | 13 ATP [cytoplasm] + 13 H2O [cytoplasm] + KLMA 80416 translocate 3 [cytoplasm] → 13 H+ [cytoplasm] + 13 ADP [cytoplasm] + 13 phosphate [cytoplasm] + KLMA_80416 [endoplasmic reticulum] | several | - | - | -
KLMA_80416_Survaliancecplx formation of misfoled protein_Yos9p_Hrd1p_Hrd3p | 8 Ubiquitin for Transfer [cytoplasm] + KLMA_80416_misf_G5 [endoplasmic reticulum] → 8 Ubiquitin [cytoplasm] + KLMA 80416 misf G6 [cytoplasm] | several | - | - | -
KLMA 80416 mature LDSV Arf1p Sec3p Sec5p Sec6p Sec8p Sec10p Sec15p Exo70p Exo84p Sec4p Chc1p Clc1p | H2O [cytoplasm] + GTP [cytoplasm] + KLMA 80416 mature[Golgi] [Golgi] → H+ [cytoplasm] + phosphate [cytoplasm] + GDP [cytoplasm] + KLMA_80416_folding [cell envelope] | several | - | - | -
r_1354_20_complex_formation | KLMA_80416_folding [cell envelope] → r 1354 20 complex [cytoplasm] | several | - | - | -
r_1356_18_complex_formation | KLMA_80416_folding [cell envelope] → r 1356 18 complex [cytoplasm] | several | - | - | -
r_1357_21_complex_formation | KLMA_80416_folding [cell envelope] → r 1357 21 complex [cytoplasm] | several | - | - | -
r_1361_20_complex_formation | KLMA_80416_folding [cell envelope] → r 1361 20 complex [cytoplasm] | several | - | - | -
r_1363_21_complex_formation | KLMA_80416_folding [cell envelope] → r 1363 21 complex [cytoplasm] | several | - | - | -
r_1364_19_complex_formation | KLMA_80416_folding [cell envelope] → r 1364 19 complex [cytoplasm] | several | - | - | -
r_1365_20_complex_formation | KLMA_80416_folding [cell envelope] → r 1365 20 complex [cytoplasm] | several | - | - | -
r_1367_21_complex_formation | KLMA_80416_folding [cell envelope] → r 1367 21 complex [cytoplasm] | several | - | - | -
r_1368_19_complex_formation | KLMA_80416_folding [cell envelope] → r 1368 19 complex [cytoplasm] | several | - | - | -
r_1369_20_complex_formation | KLMA_80416_folding [cell envelope] → r 1369 20 complex [cytoplasm] | several | - | - | -
r_1371_20_complex_formation | KLMA_80416_folding [cell envelope] → r 1371 20 complex [cytoplasm] | several | - | - | -
r_1373_20_complex_formation | KLMA_80416_folding [cell envelope] → r 1373 20 complex [cytoplasm] | several | - | - | -
r_1375_20_complex_formation | KLMA_80416_folding [cell envelope] → r 1375 20 complex [cytoplasm] | several | - | - | -
r_1376_19_complex_formation | KLMA_80416_folding [cell envelope] → r 1376 19 complex [cytoplasm] | several | - | - | -
r_1377_21_complex_formation | KLMA_80416_folding [cell envelope] → r 1377 21 complex [cytoplasm] | several | - | - | -
r_1378_21_complex_formation | KLMA_80416_folding [cell envelope] → r 1378 21 complex [cytoplasm] | several | - | - | -
r_1379_20_complex_formation | KLMA_80416_folding [cell envelope] → r 1379 20 complex [cytoplasm] | several | - | - | -
r_1451_10_fwd_complex_formation | KLMA_80416_folding [cell envelope] → r 1451 10 fwd complex [cytoplasm] | several | - | - | -
r_1451_10_rvs_complex_formation | KLMA_80416_folding [cell envelope] → r 1451 10 rvs complex [cytoplasm] | several | - | - | -
r_1452_14_fwd_complex_formation | KLMA_80416_folding [cell envelope] → r 1452 14 fwd complex [cytoplasm] | several | - | - | -
r_1452_14_rvs_complex_formation | KLMA_80416_folding [cell envelope] → r 1452 14 rvs complex [cytoplasm] | several | - | - | -
r_1454_5_fwd_complex_formation | KLMA_80416_folding [cell envelope] → r 1454 5 fwd complex [cytoplasm] | several | - | - | -
r_1454_5_rvs_complex_formation | KLMA_80416_folding [cell envelope] → r 1454 5 rvs complex [cytoplasm] | several | - | - | -
r_1456_5_fwd_complex_formation | KLMA_80416_folding [cell envelope] → r 1456 5 fwd complex [cytoplasm] | several | - | - | -
r_1456_5_rvs_complex_formation | KLMA_80416_folding [cell envelope] → r 1456 5 rvs complex [cytoplasm] | several | - | - | -
r_1458_16_fwd_complex_formation | KLMA_80416_folding [cell envelope] → r 1458 16 fwd complex [cytoplasm] | several | - | - | -
r_1458_16_rvs_complex_formation | KLMA_80416_folding [cell envelope] → r 1458 16 rvs complex [cytoplasm] | several | - | - | -
r_1459_17_fwd_complex_formation | KLMA_80416_folding [cell envelope] → r 1459 17 fwd complex [cytoplasm] | several | - | - | -
r_1459_17_rvs_complex_formation | KLMA_80416_folding [cell envelope] → r 1459 17 rvs complex [cytoplasm] | several | - | - | -
r_1462_8_fwd_complex_formation | KLMA_80416_folding [cell envelope] → r 1462 8 fwd complex [cytoplasm] | several | - | - | -
r_1462_8_rvs_complex_formation | KLMA_80416_folding [cell envelope] → r 1462 8 rvs complex [cytoplasm] | several | - | - | -
r_1463_8_fwd_complex_formation | KLMA_80416_folding [cell envelope] → r 1463 8 fwd complex [cytoplasm] | several | - | - | -
r_1463_8_rvs_complex_formation | KLMA_80416_folding [cell envelope] → r 1463 8 rvs complex [cytoplasm] | several | - | - | -
r_1470_8_fwd_complex_formation | KLMA_80416_folding [cell envelope] → r 1470 8 fwd complex [cytoplasm] | several | - | - | -
r_1470_8_rvs_complex_formation | KLMA_80416_folding [cell envelope] → r 1470 8 rvs complex [cytoplasm] | several | - | - | -
r_1471_17_fwd_complex_formation | KLMA_80416_folding [cell envelope] → r 1471 17 fwd complex [cytoplasm] | several | - | - | -
r_1471_17_rvs_complex_formation | KLMA_80416_folding [cell envelope] → r 1471 17 rvs complex [cytoplasm] | several | - | - | -
r_1472_17_fwd_complex_formation | KLMA_80416_folding [cell envelope] → r 1472 17 fwd complex [cytoplasm] | several | - | - | -
r_1472_17_rvs_complex_formation | KLMA_80416_folding [cell envelope] → r 1472 17 rvs complex [cytoplasm] | several | - | - | -
r_1473_16_fwd_complex_formation | KLMA_80416_folding [cell envelope] → r 1473 16 fwd complex [cytoplasm] | several | - | - | -
r_1473_16_rvs_complex_formation | KLMA_80416_folding [cell envelope] → r 1473 16 rvs complex [cytoplasm] | several | - | - | -
r_1474_16_fwd_complex_formation | KLMA_80416_folding [cell envelope] → r 1474 16 fwd complex [cytoplasm] | several | - | - | -
r_1474_16_rvs_complex_formation | KLMA_80416_folding [cell envelope] → r 1474 16 rvs complex [cytoplasm] | several | - | - | -
r_1501_3_fwd_complex_formation | KLMA_80416_folding [cell envelope] → r 1501 3 fwd complex [cytoplasm] | several | - | - | -
r_1501_3_rvs_complex_formation | KLMA_80416_folding [cell envelope] → r 1501 3 rvs complex [cytoplasm] | several | - | - | -
r_1662_complex_formation | KLMA_80416_folding [cell envelope] → r 1662 complex [cytoplasm] | several | - | - | -
KLMA_80427_Post_translation_PSTA_sec_BIP_NEFS_complex | 13 ATP [cytoplasm] + 13 H2O [cytoplasm] + KLMA 80427 translocate 3 [cytoplasm] → 13 H+ [cytoplasm] + 13 ADP [cytoplasm] + 13 phosphate [cytoplasm] + KLMA_80427 [endoplasmic reticulum] | several | - | - | -
KLMA_80427_Survaliancecplx formation of misfoled protein_Yos9p_Hrd1p_Hrd3p | 8 Ubiquitin for Transfer [cytoplasm] + KLMA_80427_misf_G5 [endoplasmic reticulum] → 8 Ubiquitin [cytoplasm] + KLMA 80427 misf G6 [cytoplasm] | several | - | - | -
KLMA 80427 mature LDSV Arf1p Sec3p Sec5p Sec6p Sec8p Sec10p Sec15p Exo70p Exo84p Sec4p Chc1p Clc1p | H2O [cytoplasm] + GTP [cytoplasm] + KLMA 80427 mature[Golgi] [Golgi] → H+ [cytoplasm] + phosphate [cytoplasm] + GDP [cytoplasm] + KLMA_80427_folding [cell envelope] | several | - | - | -
r_1320_5_complex_formation | KLMA_80427_folding [cell envelope] → r 1320 5 complex [cytoplasm] | several | - | - | -
r_1329_5_complex_formation | KLMA_80427_folding [cell envelope] → r 1329 5 complex [cytoplasm] | several | - | - | -
r_1351_5_complex_formation | KLMA_80427_folding [cell envelope] → r 1351 5 complex [cytoplasm] | several | - | - | -
r_1386_5_complex_formation | KLMA_80427_folding [cell envelope] → r 1386 5 complex [cytoplasm] | several | - | - | -
r_1387_5_complex_formation | KLMA_80427_folding [cell envelope] → r 1387 5 complex [cytoplasm] | several | - | - | -
KLMA_90002 Signal peptidase | H2O [cytoplasm] + KLMA 90002 translocate 3 [cytoplasm] → KLMA_90002 [endoplasmic reticulum] + KLMA_90002_sp [endoplasmic reticulum] | several | - | - | -
KLMA_90002_OG_EROG_Pmt2p_Pmt5p_Pmt1p_Pmt6p_Pmt4p_Pmt3p_complex ER O-glycosylation | dolichyl D-mannosyl phosphate [endoplasmic reticulum] + KLMA_90002 [endoplasmic reticulum] → dolichyl phosphate[endoplasmic reticulum] + KLMA_90002_OG_M1 [endoplasmic reticulum] | several | - | - | -
KLMA_90002_export sp to cytosol | KLMA_90002_sp [endoplasmic reticulum] → KLMA 90002 sp [cytoplasm] | several | - | - | -
KLMA_90002_OG_M1_Survaliancecplx formation of misfoled protein_Yos9p_Hrd1p_Hrd3p | 8 Ubiquitin for Transfer [cytoplasm] + KLMA_90002_OG_M1_misf_G5 [endoplasmic reticulum] → 8 Ubiquitin [cytoplasm] + KLMA 90002 OG M1 misf G6 [cytoplasm] | several | - | - | -
KLMA 90002 OG M1 ERAD sec Dsk2p Rad23p Png1p Uba1p complex | KLMA 90002 OG M1 misf G6 [cytoplasm] → D-mannose [endoplasmic reticulum] + KLMA 90002 misfolding [cytoplasm] | several | - | - | -
KLMA 90002 OG M1 GOG G2 mature LDSV Arf1p Sec3p Sec5p Sec6p Sec8p Sec10p Sec15p Exo70p Exo84p Sec4p Chc1p Clc1p | H2O [cytoplasm] + GTP [cytoplasm] + KLMA 90002 OG M1 GOG G2 mature[Golgi] [Golgi] → H+ [cytoplasm] + phosphate [cytoplasm] + GDP [cytoplasm] + KLMA_90002_folding [cell envelope] | several | - | - | -
r_0175_2_complex_formation | KLMA_90002_folding [cell envelope] → r 0175 2 complex [cytoplasm] | several | - | - | -
KLMA_90003 Signal peptidase | H2O [cytoplasm] + KLMA 90003 translocate 3 [cytoplasm] → KLMA_90003 [endoplasmic reticulum] + KLMA_90003_sp [endoplasmic reticulum] | several | - | - | -
KLMA_90003_OG_EROG_Pmt2p_Pmt5p_Pmt1p_Pmt6p_Pmt4p_Pmt3p_complex ER O-glycosylation | dolichyl D-mannosyl phosphate [endoplasmic reticulum] + KLMA_90003 [endoplasmic reticulum] → dolichyl phosphate[endoplasmic reticulum] + KLMA_90003_OG_M1 [endoplasmic reticulum] | several | - | - | -